Vitamin B6 metabolism - Bartonella sp. A1379B
KEGG pathway bara00750
Organism: Bartonella sp. A1379B (Prokaryotes > Bacteria > Alphaproteobacteria > Bartonella)
Projected from a reference pathway through KEGG orthologs, so not all of it need apply to this organism.
Class: Metabolism > Metabolism of cofactors and vitamins

Pyridoxal phosphate biosynthesis, erythrose-4P => pyridoxal-P (module M00124, partly present):
1) D-Erythrose 4-phosphate <=> 4-Phospho-D-erythronate. Reaction R01825. No gene is listed for this step.
2) 4-Phospho-D-erythronate <=> 2-Oxo-3-hydroxy-4-phosphobutanoate. Reaction R04210. No gene is listed for this step.
3) 2-Oxo-3-hydroxy-4-phosphobutanoate <=> O-Phospho-4-hydroxy-L-threonine. Reaction R05085. No gene is listed for this step.
4) O-Phospho-4-hydroxy-L-threonine => 2-Amino-3-oxo-4-phosphonooxybutyrate. O-Phospho-4-hydroxy-L-threonine + NAD+ <=> 2-Amino-3-oxo-4-phosphonooxybutyrate + NADH + H+ (R05681, EC 1.1.1.262). Catalysed by 4-hydroxythreonine-4-phosphate dehydrogenase: BA1379B_007120.
5) 2-Amino-3-oxo-4-phosphonooxybutyrate => 3-Amino-2-oxopropyl phosphate. 2-Amino-3-oxo-4-phosphonooxybutyrate <=> 3-Amino-2-oxopropyl phosphate + CO2 (R07406, EC 1.1.1.262). Catalysed by 4-hydroxythreonine-4-phosphate dehydrogenase: BA1379B_007120.
6) 3-Amino-2-oxopropyl phosphate => Pyridoxine phosphate. 3-Amino-2-oxopropyl phosphate + 1-Deoxy-D-xylulose 5-phosphate <=> Pyridoxine phosphate + Orthophosphate + 2 H2O (R05838, EC 2.6.99.2). Catalysed by pyridoxine 5-phosphate synthase: BA1379B_003100.
7) Pyridoxine phosphate => Pyridoxal phosphate. Pyridoxine phosphate + Oxygen <=> Hydrogen peroxide + Pyridoxal phosphate (R00278, EC 1.4.3.5). Catalysed by pyridoxamine 5'-phosphate oxidase: BA1379B_008290.

Further reactions:
  Pyridoxine <=> Pyridoxal. Pyridoxine + Oxygen <=> Pyridoxal + Hydrogen peroxide (R01711, EC 1.4.3.5). Catalysed by pyridoxamine 5'-phosphate oxidase: BA1379B_008290.
  Pyridoxamine phosphate => Pyridoxal phosphate. Pyridoxamine phosphate + H2O + Oxygen <=> Pyridoxal phosphate + Ammonia + Hydrogen peroxide (R00277, EC 1.4.3.5). Catalysed by pyridoxamine 5'-phosphate oxidase: BA1379B_008290.
  Pyridoxamine <=> Pyridoxal. Pyridoxamine + H2O + Oxygen <=> Pyridoxal + Ammonia + Hydrogen peroxide (R01710, EC 1.4.3.5). Catalysed by pyridoxamine 5'-phosphate oxidase: BA1379B_008290.
